AGORA2 Salmonella enterica subsp enterica serovar Enteritidis str CHS44: Drug metabolism
Organism: Salmonella enterica subsp enterica serovar Enteritidis str CHS44
11 reactions and 2 genes.

- 5-Aminosalicylic Acid (Mesalamine) + Acetyl-CoA → N-Acetyl-5-Aminosalicylic Acid + CoA in the cytosol. 5-aminosalicylic acid acetylation, encoded by 702979.3.582_48.peg.
- Chloramphenicol [periplasm] + H+ [cytosol] + NADPH [cytosol] ⇌ H2O [cytosol] + NADP+ [cytosol] + Nitrosochloramphenicol [periplasm]. Chloramphenicol Microbiota nitroreduction, periplasmatic, no gene assigned.
- 4 H+ [cytosol] + 0.5 O2 [cytosol] + Ubiquinol-8 [cytosol] → H2O [cytosol] + 4 H+ [periplasm] + Ubiquinone-8 [cytosol]. Cytochrome Cbb3 oxidase (Ubiquinol), periplasmatic, no gene assigned.
- Clonazepam [periplasm] + 3 H+ [cytosol] + 3 NADPH [cytosol] ⇌ 7-Aminoclonazepam [periplasm] + 2 H2O [cytosol] + 3 NADP+ [cytosol]. Clonazepam Microbiota nitroreduction, periplasmatic, no gene assigned.
- 5-Fluorocytosine + H2O + H+ → 5-Fluorouracil + Ammonium in the cytosol. Cytosine Deaminase (5-Fluorocytosine), encoded by 702979.3.3232.peg.
- ATP [cytosol] + H2O [cytosol] + potassium [periplasm] → ADP [cytosol] + H+ [periplasm] + potassium [cytosol] + phosphate [cytosol]. H+/K+ Gastric/Non-Gastric P-ATPase And ABC ATPase, periplasmatic (EC 3.6.3.10, 3.6.3.12), no gene assigned.
- Acetyl-CoA + Isoniazid ⇌ N-Acetylisoniazid + CoA in the cytosol. 5-aminosalicylic acid acetylation, encoded by 702979.3.582_48.peg.
- 3 H+ [periplasm] + 3 NADPH [cytosol] + Nitrazepam, Benzalin, Neozepam [periplasm] ⇌ 7-Amino Nitrozepam [periplasm] + 2 H2O [periplasm] + 3 NADP+ [cytosol]. Nitrazepam Microbiota nitroreduction, periplasmatic, no gene assigned.
- 2-Demethylmenaquinol 8 [cytosol] + selenate [periplasm] → 2-Demethylmenaquinone 8 [cytosol] + H2O [periplasm] + selenite [periplasm]. Selenate reductase (2-demethylmenaquinone), periplasmatic, no gene assigned.
- Menaquinol 8 [cytosol] + selenate [periplasm] → H2O [periplasm] + Menaquinone 8 [cytosol] + selenite [periplasm]. Selenate reductase (Menaquinol), periplasmatic, no gene assigned.
- 2 H+ [periplasm] + NADH [cytosol] + NADP+ [cytosol] → 2 H+ [cytosol] + NAD+ [cytosol] + NADPH [cytosol]. NAD(P) transhydrogenase, periplasmatic (EC 1.6.1.1), no gene assigned.

Genes: 702979.3.582_48.peg, 702979.3.3232.peg